One subsystem of ecModel (SysBioChalmers/EnzymeConstrained_humanModels), a genome-scale metabolic model of Homo sapiens: 319 reactions and 28 genes (part 2 of 3).

106. (No3)
   2.3837e-06 prot_P40939 [extracellular] + pmet_HMR_6473 [mitochondria] → 5-carboxy-gamma-chromanol [mitochondria] + acetyl-CoA [mitochondria] + AMP [mitochondria] + H2O2 [mitochondria] + NADH [mitochondria] + PPi [mitochondria]
   Genes: HADHA

107. (No4)
   12.8601 prot_O15254 [extracellular] + pmet_HMR_6473 [mitochondria] → 5-carboxy-gamma-chromanol [mitochondria] + acetyl-CoA [mitochondria] + AMP [mitochondria] + H2O2 [mitochondria] + NADH [mitochondria] + PPi [mitochondria]
   Genes: ACOX3

108. (No5)
   8.4175e-07 prot_O00154 [extracellular] + pmet_HMR_6473 [mitochondria] → 5-carboxy-gamma-chromanol [mitochondria] + acetyl-CoA [mitochondria] + AMP [mitochondria] + H2O2 [mitochondria] + NADH [mitochondria] + PPi [mitochondria]
   Genes: ACOT7

109. (No6)
   1.5964e-07 prot_O14734 [extracellular] + pmet_HMR_6473 [mitochondria] → 5-carboxy-gamma-chromanol [mitochondria] + acetyl-CoA [mitochondria] + AMP [mitochondria] + H2O2 [mitochondria] + NADH [mitochondria] + PPi [mitochondria]
   Genes: ACOT8

110. (No7)
   8.4175e-07 prot_P49753 [extracellular] + pmet_HMR_6473 [mitochondria] → 5-carboxy-gamma-chromanol [mitochondria] + acetyl-CoA [mitochondria] + AMP [mitochondria] + H2O2 [mitochondria] + NADH [mitochondria] + PPi [mitochondria]
   Genes: ACOT2

111. (No8)
   4.9017e-08 prot_P30084 [extracellular] + pmet_HMR_6473 [mitochondria] → 5-carboxy-gamma-chromanol [mitochondria] + acetyl-CoA [mitochondria] + AMP [mitochondria] + H2O2 [mitochondria] + NADH [mitochondria] + PPi [mitochondria]
   Genes: ECHS1

112. (No9)
   4.6296e-05 prot_Q6PCB7 [extracellular] + pmet_HMR_6473 [mitochondria] → 5-carboxy-gamma-chromanol [mitochondria] + acetyl-CoA [mitochondria] + AMP [mitochondria] + H2O2 [mitochondria] + NADH [mitochondria] + PPi [mitochondria]
   Genes: SLC27A1

113. (No10)
   1.4172e-06 prot_P51659 [extracellular] + pmet_HMR_6473 [mitochondria] → 5-carboxy-gamma-chromanol [mitochondria] + acetyl-CoA [mitochondria] + AMP [mitochondria] + H2O2 [mitochondria] + NADH [mitochondria] + PPi [mitochondria]
   Genes: HSD17B4

114. (No11)
   1.8769e-05 prot_P55084 [extracellular] + pmet_HMR_6473 [mitochondria] → 5-carboxy-gamma-chromanol [mitochondria] + acetyl-CoA [mitochondria] + AMP [mitochondria] + H2O2 [mitochondria] + NADH [mitochondria] + PPi [mitochondria]
   Genes: HADHB

115. (No12)
   1.5288e-07 prot_Q16836 [extracellular] + pmet_HMR_6473 [mitochondria] → 5-carboxy-gamma-chromanol [mitochondria] + acetyl-CoA [mitochondria] + AMP [mitochondria] + H2O2 [mitochondria] + NADH [mitochondria] + PPi [mitochondria]
   Genes: HADH

116. (No13)
   4.6296e-05 prot_Q5K4L6 [extracellular] + pmet_HMR_6473 [mitochondria] → 5-carboxy-gamma-chromanol [mitochondria] + acetyl-CoA [mitochondria] + AMP [mitochondria] + H2O2 [mitochondria] + NADH [mitochondria] + PPi [mitochondria]
   Genes: SLC27A3

117. (No14)
   4.6296e-05 prot_Q4L235 [extracellular] + pmet_HMR_6473 [mitochondria] → 5-carboxy-gamma-chromanol [mitochondria] + acetyl-CoA [mitochondria] + AMP [mitochondria] + H2O2 [mitochondria] + NADH [mitochondria] + PPi [mitochondria]
   Genes: AASDH

118. (No15)
   12.8601 prot_Q15067 [extracellular] + pmet_HMR_6473 [mitochondria] → 5-carboxy-gamma-chromanol [mitochondria] + acetyl-CoA [mitochondria] + AMP [mitochondria] + H2O2 [mitochondria] + NADH [mitochondria] + PPi [mitochondria]
   Genes: ACOX1

119. (No16)
   4.6296e-05 prot_Q96CM8 [extracellular] + pmet_HMR_6473 [mitochondria] → 5-carboxy-gamma-chromanol [mitochondria] + acetyl-CoA [mitochondria] + AMP [mitochondria] + H2O2 [mitochondria] + NADH [mitochondria] + PPi [mitochondria]
   Genes: ACSF2

120. (No17)
   4.6296e-05 prot_Q6P1M0 [extracellular] + pmet_HMR_6473 [mitochondria] → 5-carboxy-gamma-chromanol [mitochondria] + acetyl-CoA [mitochondria] + AMP [mitochondria] + H2O2 [mitochondria] + NADH [mitochondria] + PPi [mitochondria]
   Genes: SLC27A4

121. (No18)
   1.8769e-05 prot_P42765 [extracellular] + pmet_HMR_6473 [mitochondria] → 5-carboxy-gamma-chromanol [mitochondria] + acetyl-CoA [mitochondria] + AMP [mitochondria] + H2O2 [mitochondria] + NADH [mitochondria] + PPi [mitochondria]
   Genes: ACAA2

122. (No19)
   4.6296e-05 prot_Q4G176 [extracellular] + pmet_HMR_6473 [mitochondria] → 5-carboxy-gamma-chromanol [mitochondria] + acetyl-CoA [mitochondria] + AMP [mitochondria] + H2O2 [mitochondria] + NADH [mitochondria] + PPi [mitochondria]
   Genes: ACSF3

123. (No20)
   8.4175e-07 prot_Q8N9L9 [extracellular] + pmet_HMR_6473 [mitochondria] → 5-carboxy-gamma-chromanol [mitochondria] + acetyl-CoA [mitochondria] + AMP [mitochondria] + H2O2 [mitochondria] + NADH [mitochondria] + PPi [mitochondria]
   Genes: ACOT4

124. (No21)
   4.5612e-06 prot_Q9UHK6 [extracellular] + pmet_HMR_6473 [mitochondria] → 5-carboxy-gamma-chromanol [mitochondria] + acetyl-CoA [mitochondria] + AMP [mitochondria] + H2O2 [mitochondria] + NADH [mitochondria] + PPi [mitochondria]
   Genes: AMACR

125. (No2)
   1.5288e-07 prot_Q99714 [extracellular] + pmet_HMR_6472 [mitochondria] → 7-carboxy-gamma-chromanol [mitochondria] + AMP [mitochondria] + H2O2 [mitochondria] + NADH [mitochondria] + PPi [mitochondria] + propanoyl-CoA [mitochondria]
   Genes: HSD17B10

126. (No3)
   2.3837e-06 prot_P40939 [extracellular] + pmet_HMR_6472 [mitochondria] → 7-carboxy-gamma-chromanol [mitochondria] + AMP [mitochondria] + H2O2 [mitochondria] + NADH [mitochondria] + PPi [mitochondria] + propanoyl-CoA [mitochondria]
   Genes: HADHA

127. (No4)
   12.8601 prot_O15254 [extracellular] + pmet_HMR_6472 [mitochondria] → 7-carboxy-gamma-chromanol [mitochondria] + AMP [mitochondria] + H2O2 [mitochondria] + NADH [mitochondria] + PPi [mitochondria] + propanoyl-CoA [mitochondria]
   Genes: ACOX3

128. (No5)
   8.4175e-07 prot_O00154 [extracellular] + pmet_HMR_6472 [mitochondria] → 7-carboxy-gamma-chromanol [mitochondria] + AMP [mitochondria] + H2O2 [mitochondria] + NADH [mitochondria] + PPi [mitochondria] + propanoyl-CoA [mitochondria]
   Genes: ACOT7

129. (No6)
   1.5964e-07 prot_O14734 [extracellular] + pmet_HMR_6472 [mitochondria] → 7-carboxy-gamma-chromanol [mitochondria] + AMP [mitochondria] + H2O2 [mitochondria] + NADH [mitochondria] + PPi [mitochondria] + propanoyl-CoA [mitochondria]
   Genes: ACOT8

130. (No7)
   8.4175e-07 prot_P49753 [extracellular] + pmet_HMR_6472 [mitochondria] → 7-carboxy-gamma-chromanol [mitochondria] + AMP [mitochondria] + H2O2 [mitochondria] + NADH [mitochondria] + PPi [mitochondria] + propanoyl-CoA [mitochondria]
   Genes: ACOT2

131. (No8)
   4.9017e-08 prot_P30084 [extracellular] + pmet_HMR_6472 [mitochondria] → 7-carboxy-gamma-chromanol [mitochondria] + AMP [mitochondria] + H2O2 [mitochondria] + NADH [mitochondria] + PPi [mitochondria] + propanoyl-CoA [mitochondria]
   Genes: ECHS1

132. (No9)
   4.6296e-05 prot_Q6PCB7 [extracellular] + pmet_HMR_6472 [mitochondria] → 7-carboxy-gamma-chromanol [mitochondria] + AMP [mitochondria] + H2O2 [mitochondria] + NADH [mitochondria] + PPi [mitochondria] + propanoyl-CoA [mitochondria]
   Genes: SLC27A1

133. (No10)
   1.4172e-06 prot_P51659 [extracellular] + pmet_HMR_6472 [mitochondria] → 7-carboxy-gamma-chromanol [mitochondria] + AMP [mitochondria] + H2O2 [mitochondria] + NADH [mitochondria] + PPi [mitochondria] + propanoyl-CoA [mitochondria]
   Genes: HSD17B4

134. (No11)
   1.8769e-05 prot_P55084 [extracellular] + pmet_HMR_6472 [mitochondria] → 7-carboxy-gamma-chromanol [mitochondria] + AMP [mitochondria] + H2O2 [mitochondria] + NADH [mitochondria] + PPi [mitochondria] + propanoyl-CoA [mitochondria]
   Genes: HADHB

135. (No12)
   1.5288e-07 prot_Q16836 [extracellular] + pmet_HMR_6472 [mitochondria] → 7-carboxy-gamma-chromanol [mitochondria] + AMP [mitochondria] + H2O2 [mitochondria] + NADH [mitochondria] + PPi [mitochondria] + propanoyl-CoA [mitochondria]
   Genes: HADH

136. (No13)
   4.6296e-05 prot_Q5K4L6 [extracellular] + pmet_HMR_6472 [mitochondria] → 7-carboxy-gamma-chromanol [mitochondria] + AMP [mitochondria] + H2O2 [mitochondria] + NADH [mitochondria] + PPi [mitochondria] + propanoyl-CoA [mitochondria]
   Genes: SLC27A3

137. (No14)
   4.6296e-05 prot_Q4L235 [extracellular] + pmet_HMR_6472 [mitochondria] → 7-carboxy-gamma-chromanol [mitochondria] + AMP [mitochondria] + H2O2 [mitochondria] + NADH [mitochondria] + PPi [mitochondria] + propanoyl-CoA [mitochondria]
   Genes: AASDH

138. (No15)
   12.8601 prot_Q15067 [extracellular] + pmet_HMR_6472 [mitochondria] → 7-carboxy-gamma-chromanol [mitochondria] + AMP [mitochondria] + H2O2 [mitochondria] + NADH [mitochondria] + PPi [mitochondria] + propanoyl-CoA [mitochondria]
   Genes: ACOX1

139. (No16)
   4.6296e-05 prot_Q96CM8 [extracellular] + pmet_HMR_6472 [mitochondria] → 7-carboxy-gamma-chromanol [mitochondria] + AMP [mitochondria] + H2O2 [mitochondria] + NADH [mitochondria] + PPi [mitochondria] + propanoyl-CoA [mitochondria]
   Genes: ACSF2

140. (No17)
   4.6296e-05 prot_Q6P1M0 [extracellular] + pmet_HMR_6472 [mitochondria] → 7-carboxy-gamma-chromanol [mitochondria] + AMP [mitochondria] + H2O2 [mitochondria] + NADH [mitochondria] + PPi [mitochondria] + propanoyl-CoA [mitochondria]
   Genes: SLC27A4

141. (No18)
   1.8769e-05 prot_P42765 [extracellular] + pmet_HMR_6472 [mitochondria] → 7-carboxy-gamma-chromanol [mitochondria] + AMP [mitochondria] + H2O2 [mitochondria] + NADH [mitochondria] + PPi [mitochondria] + propanoyl-CoA [mitochondria]
   Genes: ACAA2

142. (No19)
   4.6296e-05 prot_Q4G176 [extracellular] + pmet_HMR_6472 [mitochondria] → 7-carboxy-gamma-chromanol [mitochondria] + AMP [mitochondria] + H2O2 [mitochondria] + NADH [mitochondria] + PPi [mitochondria] + propanoyl-CoA [mitochondria]
   Genes: ACSF3

143. (No20)
   8.4175e-07 prot_Q8N9L9 [extracellular] + pmet_HMR_6472 [mitochondria] → 7-carboxy-gamma-chromanol [mitochondria] + AMP [mitochondria] + H2O2 [mitochondria] + NADH [mitochondria] + PPi [mitochondria] + propanoyl-CoA [mitochondria]
   Genes: ACOT4

144. (No21)
   4.5612e-06 prot_Q9UHK6 [extracellular] + pmet_HMR_6472 [mitochondria] → 7-carboxy-gamma-chromanol [mitochondria] + AMP [mitochondria] + H2O2 [mitochondria] + NADH [mitochondria] + PPi [mitochondria] + propanoyl-CoA [mitochondria]
   Genes: AMACR

145. (No2)
   1.5288e-07 prot_Q99714 [extracellular] + pmet_HMR_6471 [mitochondria] → 9-carboxy-gamma-chromanol [mitochondria] + acetyl-CoA [mitochondria] + AMP [mitochondria] + H2O2 [mitochondria] + NADH [mitochondria] + PPi [mitochondria]
   Genes: HSD17B10

146. (No3)
   2.3837e-06 prot_P40939 [extracellular] + pmet_HMR_6471 [mitochondria] → 9-carboxy-gamma-chromanol [mitochondria] + acetyl-CoA [mitochondria] + AMP [mitochondria] + H2O2 [mitochondria] + NADH [mitochondria] + PPi [mitochondria]
   Genes: HADHA

147. (No4)
   12.8601 prot_O15254 [extracellular] + pmet_HMR_6471 [mitochondria] → 9-carboxy-gamma-chromanol [mitochondria] + acetyl-CoA [mitochondria] + AMP [mitochondria] + H2O2 [mitochondria] + NADH [mitochondria] + PPi [mitochondria]
   Genes: ACOX3

148. (No5)
   8.4175e-07 prot_O00154 [extracellular] + pmet_HMR_6471 [mitochondria] → 9-carboxy-gamma-chromanol [mitochondria] + acetyl-CoA [mitochondria] + AMP [mitochondria] + H2O2 [mitochondria] + NADH [mitochondria] + PPi [mitochondria]
   Genes: ACOT7

149. (No6)
   1.5964e-07 prot_O14734 [extracellular] + pmet_HMR_6471 [mitochondria] → 9-carboxy-gamma-chromanol [mitochondria] + acetyl-CoA [mitochondria] + AMP [mitochondria] + H2O2 [mitochondria] + NADH [mitochondria] + PPi [mitochondria]
   Genes: ACOT8

150. (No7)
   8.4175e-07 prot_P49753 [extracellular] + pmet_HMR_6471 [mitochondria] → 9-carboxy-gamma-chromanol [mitochondria] + acetyl-CoA [mitochondria] + AMP [mitochondria] + H2O2 [mitochondria] + NADH [mitochondria] + PPi [mitochondria]
   Genes: ACOT2

151. (No8)
   4.9017e-08 prot_P30084 [extracellular] + pmet_HMR_6471 [mitochondria] → 9-carboxy-gamma-chromanol [mitochondria] + acetyl-CoA [mitochondria] + AMP [mitochondria] + H2O2 [mitochondria] + NADH [mitochondria] + PPi [mitochondria]
   Genes: ECHS1

152. (No9)
   4.6296e-05 prot_Q6PCB7 [extracellular] + pmet_HMR_6471 [mitochondria] → 9-carboxy-gamma-chromanol [mitochondria] + acetyl-CoA [mitochondria] + AMP [mitochondria] + H2O2 [mitochondria] + NADH [mitochondria] + PPi [mitochondria]
   Genes: SLC27A1

153. (No10)
   1.4172e-06 prot_P51659 [extracellular] + pmet_HMR_6471 [mitochondria] → 9-carboxy-gamma-chromanol [mitochondria] + acetyl-CoA [mitochondria] + AMP [mitochondria] + H2O2 [mitochondria] + NADH [mitochondria] + PPi [mitochondria]
   Genes: HSD17B4

154. (No11)
   1.8769e-05 prot_P55084 [extracellular] + pmet_HMR_6471 [mitochondria] → 9-carboxy-gamma-chromanol [mitochondria] + acetyl-CoA [mitochondria] + AMP [mitochondria] + H2O2 [mitochondria] + NADH [mitochondria] + PPi [mitochondria]
   Genes: HADHB

155. (No12)
   1.5288e-07 prot_Q16836 [extracellular] + pmet_HMR_6471 [mitochondria] → 9-carboxy-gamma-chromanol [mitochondria] + acetyl-CoA [mitochondria] + AMP [mitochondria] + H2O2 [mitochondria] + NADH [mitochondria] + PPi [mitochondria]
   Genes: HADH

156. (No13)
   4.6296e-05 prot_Q5K4L6 [extracellular] + pmet_HMR_6471 [mitochondria] → 9-carboxy-gamma-chromanol [mitochondria] + acetyl-CoA [mitochondria] + AMP [mitochondria] + H2O2 [mitochondria] + NADH [mitochondria] + PPi [mitochondria]
   Genes: SLC27A3

157. (No14)
   4.6296e-05 prot_Q4L235 [extracellular] + pmet_HMR_6471 [mitochondria] → 9-carboxy-gamma-chromanol [mitochondria] + acetyl-CoA [mitochondria] + AMP [mitochondria] + H2O2 [mitochondria] + NADH [mitochondria] + PPi [mitochondria]
   Genes: AASDH

158. (No15)
   12.8601 prot_Q15067 [extracellular] + pmet_HMR_6471 [mitochondria] → 9-carboxy-gamma-chromanol [mitochondria] + acetyl-CoA [mitochondria] + AMP [mitochondria] + H2O2 [mitochondria] + NADH [mitochondria] + PPi [mitochondria]
   Genes: ACOX1

159. (No16)
   4.6296e-05 prot_Q96CM8 [extracellular] + pmet_HMR_6471 [mitochondria] → 9-carboxy-gamma-chromanol [mitochondria] + acetyl-CoA [mitochondria] + AMP [mitochondria] + H2O2 [mitochondria] + NADH [mitochondria] + PPi [mitochondria]
   Genes: ACSF2

160. (No17)
   4.6296e-05 prot_Q6P1M0 [extracellular] + pmet_HMR_6471 [mitochondria] → 9-carboxy-gamma-chromanol [mitochondria] + acetyl-CoA [mitochondria] + AMP [mitochondria] + H2O2 [mitochondria] + NADH [mitochondria] + PPi [mitochondria]
   Genes: SLC27A4

161. (No18)
   1.8769e-05 prot_P42765 [extracellular] + pmet_HMR_6471 [mitochondria] → 9-carboxy-gamma-chromanol [mitochondria] + acetyl-CoA [mitochondria] + AMP [mitochondria] + H2O2 [mitochondria] + NADH [mitochondria] + PPi [mitochondria]
   Genes: ACAA2

162. (No19)
   4.6296e-05 prot_Q4G176 [extracellular] + pmet_HMR_6471 [mitochondria] → 9-carboxy-gamma-chromanol [mitochondria] + acetyl-CoA [mitochondria] + AMP [mitochondria] + H2O2 [mitochondria] + NADH [mitochondria] + PPi [mitochondria]
   Genes: ACSF3

163. (No20)
   8.4175e-07 prot_Q8N9L9 [extracellular] + pmet_HMR_6471 [mitochondria] → 9-carboxy-gamma-chromanol [mitochondria] + acetyl-CoA [mitochondria] + AMP [mitochondria] + H2O2 [mitochondria] + NADH [mitochondria] + PPi [mitochondria]
   Genes: ACOT4

164. (No21)
   4.5612e-06 prot_Q9UHK6 [extracellular] + pmet_HMR_6471 [mitochondria] → 9-carboxy-gamma-chromanol [mitochondria] + acetyl-CoA [mitochondria] + AMP [mitochondria] + H2O2 [mitochondria] + NADH [mitochondria] + PPi [mitochondria]
   Genes: AMACR

165. HMR_6482
   13-carboxy-alpha-tocopherol + ATP + CoA + H+ + H2O + NAD+ + O2 → 11-carboxy-alpha-chromanol + AMP + H2O2 + NADH + PPi + propanoyl-CoA  (mitochondria)

166. (arm)
   11-carboxy-alpha-chromanol + ATP + CoA + H+ + H2O + NAD+ + O2 → pmet_HMR_6484  (mitochondria)
   Genes: ACAA1 or HSD17B10 or HADHA or ACOX3 or ACOT7 or ACOT8 or ACOT2 or ECHS1 or SLC27A1 or HSD17B4 or HADHB or HADH or SLC27A3 or AASDH or ACOX1 or ACSF2 or SLC27A4 or ACAA2 or ACSF3 or ACOT4 or AMACR

167. (No1)
   1.8769e-05 prot_P09110 [extracellular] + pmet_HMR_6484 [mitochondria] → 9-carboxy-alpha-chromanol [mitochondria] + acetyl-CoA [mitochondria] + AMP [mitochondria] + H2O2 [mitochondria] + NADH [mitochondria] + PPi [mitochondria]
   Genes: ACAA1

168. (arm)
   9-carboxy-alpha-chromanol + ATP + CoA + H+ + H2O + NAD+ + O2 → pmet_HMR_6486  (mitochondria)
   Genes: ACAA1 or HSD17B10 or HADHA or ACOX3 or ACOT7 or ACOT8 or ACOT2 or ECHS1 or SLC27A1 or HSD17B4 or HADHB or HADH or SLC27A3 or AASDH or ACOX1 or ACSF2 or SLC27A4 or ACAA2 or ACSF3 or ACOT4 or AMACR

169. (No1)
   1.8769e-05 prot_P09110 [extracellular] + pmet_HMR_6486 [mitochondria] → 7-carboxy-alpha-chromanol [mitochondria] + AMP [mitochondria] + H2O2 [mitochondria] + NADH [mitochondria] + PPi [mitochondria] + propanoyl-CoA [mitochondria]
   Genes: ACAA1

170. HMR_6488
   7-carboxy-alpha-chromanol + ATP + CoA + H+ + H2O + NAD+ + O2 → 5-carboxy-alpha-chromanol + acetyl-CoA + AMP + H2O2 + NADH + PPi  (mitochondria)

171. (arm)
   5-carboxy-alpha-chromanol + ATP + CoA + H+ + H2O + NAD+ + O2 → pmet_HMR_6436  (mitochondria)
   Genes: ACAA1 or HSD17B10 or HADHA or ACOX3 or ACOT7 or ACOT8 or ACOT2 or ECHS1 or SLC27A1 or HSD17B4 or HADHB or HADH or SLC27A3 or AASDH or ACOX1 or ACSF2 or SLC27A4 or ACAA2 or ACSF3 or ACOT4 or AMACR

172. (No1)
   1.8769e-05 prot_P09110 [extracellular] + pmet_HMR_6436 [mitochondria] → 3-carboxy-alpha-chromanol [mitochondria] + AMP [mitochondria] + H2O2 [mitochondria] + NADH [mitochondria] + PPi [mitochondria] + propanoyl-CoA [mitochondria]
   Genes: ACAA1

173. (No2)
   1.5288e-07 prot_Q99714 [extracellular] + pmet_HMR_6436 [mitochondria] → 3-carboxy-alpha-chromanol [mitochondria] + AMP [mitochondria] + H2O2 [mitochondria] + NADH [mitochondria] + PPi [mitochondria] + propanoyl-CoA [mitochondria]
   Genes: HSD17B10

174. (No3)
   2.3837e-06 prot_P40939 [extracellular] + pmet_HMR_6436 [mitochondria] → 3-carboxy-alpha-chromanol [mitochondria] + AMP [mitochondria] + H2O2 [mitochondria] + NADH [mitochondria] + PPi [mitochondria] + propanoyl-CoA [mitochondria]
   Genes: HADHA

175. (No4)
   12.8601 prot_O15254 [extracellular] + pmet_HMR_6436 [mitochondria] → 3-carboxy-alpha-chromanol [mitochondria] + AMP [mitochondria] + H2O2 [mitochondria] + NADH [mitochondria] + PPi [mitochondria] + propanoyl-CoA [mitochondria]
   Genes: ACOX3

176. (No5)
   8.4175e-07 prot_O00154 [extracellular] + pmet_HMR_6436 [mitochondria] → 3-carboxy-alpha-chromanol [mitochondria] + AMP [mitochondria] + H2O2 [mitochondria] + NADH [mitochondria] + PPi [mitochondria] + propanoyl-CoA [mitochondria]
   Genes: ACOT7

177. (No6)
   1.5964e-07 prot_O14734 [extracellular] + pmet_HMR_6436 [mitochondria] → 3-carboxy-alpha-chromanol [mitochondria] + AMP [mitochondria] + H2O2 [mitochondria] + NADH [mitochondria] + PPi [mitochondria] + propanoyl-CoA [mitochondria]
   Genes: ACOT8

178. (No7)
   8.4175e-07 prot_P49753 [extracellular] + pmet_HMR_6436 [mitochondria] → 3-carboxy-alpha-chromanol [mitochondria] + AMP [mitochondria] + H2O2 [mitochondria] + NADH [mitochondria] + PPi [mitochondria] + propanoyl-CoA [mitochondria]
   Genes: ACOT2

179. (No8)
   4.9017e-08 prot_P30084 [extracellular] + pmet_HMR_6436 [mitochondria] → 3-carboxy-alpha-chromanol [mitochondria] + AMP [mitochondria] + H2O2 [mitochondria] + NADH [mitochondria] + PPi [mitochondria] + propanoyl-CoA [mitochondria]
   Genes: ECHS1

180. (No9)
   4.6296e-05 prot_Q6PCB7 [extracellular] + pmet_HMR_6436 [mitochondria] → 3-carboxy-alpha-chromanol [mitochondria] + AMP [mitochondria] + H2O2 [mitochondria] + NADH [mitochondria] + PPi [mitochondria] + propanoyl-CoA [mitochondria]
   Genes: SLC27A1

181. (No10)
   1.4172e-06 prot_P51659 [extracellular] + pmet_HMR_6436 [mitochondria] → 3-carboxy-alpha-chromanol [mitochondria] + AMP [mitochondria] + H2O2 [mitochondria] + NADH [mitochondria] + PPi [mitochondria] + propanoyl-CoA [mitochondria]
   Genes: HSD17B4

182. (No11)
   1.8769e-05 prot_P55084 [extracellular] + pmet_HMR_6436 [mitochondria] → 3-carboxy-alpha-chromanol [mitochondria] + AMP [mitochondria] + H2O2 [mitochondria] + NADH [mitochondria] + PPi [mitochondria] + propanoyl-CoA [mitochondria]
   Genes: HADHB

183. (No12)
   1.5288e-07 prot_Q16836 [extracellular] + pmet_HMR_6436 [mitochondria] → 3-carboxy-alpha-chromanol [mitochondria] + AMP [mitochondria] + H2O2 [mitochondria] + NADH [mitochondria] + PPi [mitochondria] + propanoyl-CoA [mitochondria]
   Genes: HADH

184. (No13)
   4.6296e-05 prot_Q5K4L6 [extracellular] + pmet_HMR_6436 [mitochondria] → 3-carboxy-alpha-chromanol [mitochondria] + AMP [mitochondria] + H2O2 [mitochondria] + NADH [mitochondria] + PPi [mitochondria] + propanoyl-CoA [mitochondria]
   Genes: SLC27A3

185. (No14)
   4.6296e-05 prot_Q4L235 [extracellular] + pmet_HMR_6436 [mitochondria] → 3-carboxy-alpha-chromanol [mitochondria] + AMP [mitochondria] + H2O2 [mitochondria] + NADH [mitochondria] + PPi [mitochondria] + propanoyl-CoA [mitochondria]
   Genes: AASDH

186. (No15)
   12.8601 prot_Q15067 [extracellular] + pmet_HMR_6436 [mitochondria] → 3-carboxy-alpha-chromanol [mitochondria] + AMP [mitochondria] + H2O2 [mitochondria] + NADH [mitochondria] + PPi [mitochondria] + propanoyl-CoA [mitochondria]
   Genes: ACOX1

187. (No16)
   4.6296e-05 prot_Q96CM8 [extracellular] + pmet_HMR_6436 [mitochondria] → 3-carboxy-alpha-chromanol [mitochondria] + AMP [mitochondria] + H2O2 [mitochondria] + NADH [mitochondria] + PPi [mitochondria] + propanoyl-CoA [mitochondria]
   Genes: ACSF2

188. (No17)
   4.6296e-05 prot_Q6P1M0 [extracellular] + pmet_HMR_6436 [mitochondria] → 3-carboxy-alpha-chromanol [mitochondria] + AMP [mitochondria] + H2O2 [mitochondria] + NADH [mitochondria] + PPi [mitochondria] + propanoyl-CoA [mitochondria]
   Genes: SLC27A4

189. (No18)
   1.8769e-05 prot_P42765 [extracellular] + pmet_HMR_6436 [mitochondria] → 3-carboxy-alpha-chromanol [mitochondria] + AMP [mitochondria] + H2O2 [mitochondria] + NADH [mitochondria] + PPi [mitochondria] + propanoyl-CoA [mitochondria]
   Genes: ACAA2

190. (No19)
   4.6296e-05 prot_Q4G176 [extracellular] + pmet_HMR_6436 [mitochondria] → 3-carboxy-alpha-chromanol [mitochondria] + AMP [mitochondria] + H2O2 [mitochondria] + NADH [mitochondria] + PPi [mitochondria] + propanoyl-CoA [mitochondria]
   Genes: ACSF3

191. (No20)
   8.4175e-07 prot_Q8N9L9 [extracellular] + pmet_HMR_6436 [mitochondria] → 3-carboxy-alpha-chromanol [mitochondria] + AMP [mitochondria] + H2O2 [mitochondria] + NADH [mitochondria] + PPi [mitochondria] + propanoyl-CoA [mitochondria]
   Genes: ACOT4

192. (No21)
   4.5612e-06 prot_Q9UHK6 [extracellular] + pmet_HMR_6436 [mitochondria] → 3-carboxy-alpha-chromanol [mitochondria] + AMP [mitochondria] + H2O2 [mitochondria] + NADH [mitochondria] + PPi [mitochondria] + propanoyl-CoA [mitochondria]
   Genes: AMACR

193. (No2)
   1.5288e-07 prot_Q99714 [extracellular] + pmet_HMR_6486 [mitochondria] → 7-carboxy-alpha-chromanol [mitochondria] + AMP [mitochondria] + H2O2 [mitochondria] + NADH [mitochondria] + PPi [mitochondria] + propanoyl-CoA [mitochondria]
   Genes: HSD17B10

194. (No3)
   2.3837e-06 prot_P40939 [extracellular] + pmet_HMR_6486 [mitochondria] → 7-carboxy-alpha-chromanol [mitochondria] + AMP [mitochondria] + H2O2 [mitochondria] + NADH [mitochondria] + PPi [mitochondria] + propanoyl-CoA [mitochondria]
   Genes: HADHA

195. (No4)
   12.8601 prot_O15254 [extracellular] + pmet_HMR_6486 [mitochondria] → 7-carboxy-alpha-chromanol [mitochondria] + AMP [mitochondria] + H2O2 [mitochondria] + NADH [mitochondria] + PPi [mitochondria] + propanoyl-CoA [mitochondria]
   Genes: ACOX3

196. (No5)
   8.4175e-07 prot_O00154 [extracellular] + pmet_HMR_6486 [mitochondria] → 7-carboxy-alpha-chromanol [mitochondria] + AMP [mitochondria] + H2O2 [mitochondria] + NADH [mitochondria] + PPi [mitochondria] + propanoyl-CoA [mitochondria]
   Genes: ACOT7

197. (No6)
   1.5964e-07 prot_O14734 [extracellular] + pmet_HMR_6486 [mitochondria] → 7-carboxy-alpha-chromanol [mitochondria] + AMP [mitochondria] + H2O2 [mitochondria] + NADH [mitochondria] + PPi [mitochondria] + propanoyl-CoA [mitochondria]
   Genes: ACOT8

198. (No7)
   8.4175e-07 prot_P49753 [extracellular] + pmet_HMR_6486 [mitochondria] → 7-carboxy-alpha-chromanol [mitochondria] + AMP [mitochondria] + H2O2 [mitochondria] + NADH [mitochondria] + PPi [mitochondria] + propanoyl-CoA [mitochondria]
   Genes: ACOT2

199. (No8)
   4.9017e-08 prot_P30084 [extracellular] + pmet_HMR_6486 [mitochondria] → 7-carboxy-alpha-chromanol [mitochondria] + AMP [mitochondria] + H2O2 [mitochondria] + NADH [mitochondria] + PPi [mitochondria] + propanoyl-CoA [mitochondria]
   Genes: ECHS1

200. (No9)
   4.6296e-05 prot_Q6PCB7 [extracellular] + pmet_HMR_6486 [mitochondria] → 7-carboxy-alpha-chromanol [mitochondria] + AMP [mitochondria] + H2O2 [mitochondria] + NADH [mitochondria] + PPi [mitochondria] + propanoyl-CoA [mitochondria]
   Genes: SLC27A1

201. (No10)
   1.4172e-06 prot_P51659 [extracellular] + pmet_HMR_6486 [mitochondria] → 7-carboxy-alpha-chromanol [mitochondria] + AMP [mitochondria] + H2O2 [mitochondria] + NADH [mitochondria] + PPi [mitochondria] + propanoyl-CoA [mitochondria]
   Genes: HSD17B4

202. (No11)
   1.8769e-05 prot_P55084 [extracellular] + pmet_HMR_6486 [mitochondria] → 7-carboxy-alpha-chromanol [mitochondria] + AMP [mitochondria] + H2O2 [mitochondria] + NADH [mitochondria] + PPi [mitochondria] + propanoyl-CoA [mitochondria]
   Genes: HADHB

203. (No12)
   1.5288e-07 prot_Q16836 [extracellular] + pmet_HMR_6486 [mitochondria] → 7-carboxy-alpha-chromanol [mitochondria] + AMP [mitochondria] + H2O2 [mitochondria] + NADH [mitochondria] + PPi [mitochondria] + propanoyl-CoA [mitochondria]
   Genes: HADH

204. (No13)
   4.6296e-05 prot_Q5K4L6 [extracellular] + pmet_HMR_6486 [mitochondria] → 7-carboxy-alpha-chromanol [mitochondria] + AMP [mitochondria] + H2O2 [mitochondria] + NADH [mitochondria] + PPi [mitochondria] + propanoyl-CoA [mitochondria]
   Genes: SLC27A3

205. (No14)
   4.6296e-05 prot_Q4L235 [extracellular] + pmet_HMR_6486 [mitochondria] → 7-carboxy-alpha-chromanol [mitochondria] + AMP [mitochondria] + H2O2 [mitochondria] + NADH [mitochondria] + PPi [mitochondria] + propanoyl-CoA [mitochondria]
   Genes: AASDH

206. (No15)
   12.8601 prot_Q15067 [extracellular] + pmet_HMR_6486 [mitochondria] → 7-carboxy-alpha-chromanol [mitochondria] + AMP [mitochondria] + H2O2 [mitochondria] + NADH [mitochondria] + PPi [mitochondria] + propanoyl-CoA [mitochondria]
   Genes: ACOX1

207. (No16)
   4.6296e-05 prot_Q96CM8 [extracellular] + pmet_HMR_6486 [mitochondria] → 7-carboxy-alpha-chromanol [mitochondria] + AMP [mitochondria] + H2O2 [mitochondria] + NADH [mitochondria] + PPi [mitochondria] + propanoyl-CoA [mitochondria]
   Genes: ACSF2

208. (No17)
   4.6296e-05 prot_Q6P1M0 [extracellular] + pmet_HMR_6486 [mitochondria] → 7-carboxy-alpha-chromanol [mitochondria] + AMP [mitochondria] + H2O2 [mitochondria] + NADH [mitochondria] + PPi [mitochondria] + propanoyl-CoA [mitochondria]
   Genes: SLC27A4

209. (No18)
   1.8769e-05 prot_P42765 [extracellular] + pmet_HMR_6486 [mitochondria] → 7-carboxy-alpha-chromanol [mitochondria] + AMP [mitochondria] + H2O2 [mitochondria] + NADH [mitochondria] + PPi [mitochondria] + propanoyl-CoA [mitochondria]
   Genes: ACAA2

210. (No19)
   4.6296e-05 prot_Q4G176 [extracellular] + pmet_HMR_6486 [mitochondria] → 7-carboxy-alpha-chromanol [mitochondria] + AMP [mitochondria] + H2O2 [mitochondria] + NADH [mitochondria] + PPi [mitochondria] + propanoyl-CoA [mitochondria]
   Genes: ACSF3

211. (No20)
   8.4175e-07 prot_Q8N9L9 [extracellular] + pmet_HMR_6486 [mitochondria] → 7-carboxy-alpha-chromanol [mitochondria] + AMP [mitochondria] + H2O2 [mitochondria] + NADH [mitochondria] + PPi [mitochondria] + propanoyl-CoA [mitochondria]
   Genes: ACOT4

212. (No21)
   4.5612e-06 prot_Q9UHK6 [extracellular] + pmet_HMR_6486 [mitochondria] → 7-carboxy-alpha-chromanol [mitochondria] + AMP [mitochondria] + H2O2 [mitochondria] + NADH [mitochondria] + PPi [mitochondria] + propanoyl-CoA [mitochondria]
   Genes: AMACR

Subsystem: Vitamin E metabolism